Pentose phosphate pathway in butyrate-producing bacterium SM4/1
Subsystem of Path2Models BMID000000142732, a genome-scale metabolic model of butyrate-producing bacterium SM4/1. It holds 12 reactions and 8 genes.
The model assigns no subsystems; reactions are grouped by the KEGG pathway of their KEGG reaction, so a group may be only a fragment of its pathway. Arrows are two-way because the pipeline did not curate directions.

1. D-fructose-1,6-bisphosphate D-glyceraldehyde-3-phosphate-lyase (glycerone-phosphate-forming) (MNXR2184_i), EC 4.1.2.13
   D-fructofuranose 1,6-bisphosphate(4-) <=> D-glyceraldehyde 3-phosphate + glycerone phosphate  (intracellular)
   Genes: CL3_26250
   KEGG R01068, R01070

2. sedoheptulose-7-phosphate:D-glyceraldehyde-3-phosphate glyceronetransferase (MNXR35645_i), EC 2.2.1.2
   D-erythrose 4-phosphate(2-) + beta-D-fructofuranose 6-phosphate(2-) <=> sedoheptulose 7-phosphate(2-) + D-glyceraldehyde 3-phosphate  (intracellular)
   Genes: CL3_16510
   KEGG R01827, R08575

3. ATP:D-fructose-6-phosphate 1-phosphotransferase (MNXR39694_i), EC 2.7.1.11
   H(+) + D-fructofuranose 1,6-bisphosphate(4-) + ADP <=> ATP + beta-D-fructofuranose 6-phosphate(2-)  (intracellular)
   Genes: CL3_05290
   KEGG R00756, R04779

4. alpha-D-Glucose 6-phosphate ketol-isomerase (MNXR35757_i), EC 5.3.1.9
   beta-D-fructofuranose 6-phosphate(2-) <=> alpha-D-glucose 6-phosphate(2-)  (intracellular)
   Genes: CL3_03860
   KEGG R02740

5. alpha-D-Glucose 6-phosphate ketol-isomerase (MNXR6501_i), EC 5.1.3.15, 5.3.1.9
   alpha-D-glucose 6-phosphate(2-) <=> beta-D-glucose 6-phosphate(2-)  (intracellular)
   Genes: CL3_03860
   KEGG R02739

6. D-Fructose-1,6-bisphosphate 1-phosphohydrolase (MNXR39683_i), EC 3.1.3.11
   H2O + D-fructofuranose 1,6-bisphosphate(4-) <=> beta-D-fructofuranose 6-phosphate(2-) + phosphate  (intracellular)
   Genes: CL3_05290
   KEGG R00762, R04780

7. ADP:D-fructose-6-phosphate 1-phosphotransferase (MNXR39702_i), EC 2.7.1.146
   H(+) + AMP + D-fructofuranose 1,6-bisphosphate(4-) <=> ADP + beta-D-fructofuranose 6-phosphate(2-)  (intracellular)
   Genes: CL3_05290
   KEGG R05805, R09084

8. R02750 (MNXR34453_i), EC 2.7.1.15
   H(+) + 2-deoxy-D-ribofuranose 5-phosphate(2-) + ADP <=> ATP + Deoxyribose  (intracellular)
   Genes: CL3_29160
   KEGG R02750

9. ATP:D-ribose-5-phosphate diphosphotransferase (MNXR55861_i), EC 2.7.6.1
   H(+) + AMP + 5-phosphoribosyl diphosphate <=> ATP + D-ribose 5-phosphate  (intracellular)
   Genes: CL3_03300
   KEGG R01049

10. ATP:D-ribose 5-phosphotransferase (MNXR57089_i), EC 2.7.1.15
   H(+) + ADP + D-ribose 5-phosphate <=> ATP + beta-D-ribose  (intracellular)
   Genes: CL3_29160
   KEGG R01051

11. D-Ribose 1,5-phosphomutase (MNXR55844_i), EC 5.4.2.2, 5.4.2.7
   alpha-D-ribose 1-phosphate(2-) <=> D-ribose 5-phosphate  (intracellular)
   Genes: CL3_00180
   KEGG R01057

12. 6-Phospho-D-glucono-1,5-lactone lactonohydrolase (MNXR4190_i), EC 3.1.1.31
   H2O + 6-O-phosphono-D-glucono-1,5-lactone <=> H(+) + 6-phosphonatooxy-D-gluconate  (intracellular)
   Genes: CL3_15480
   KEGG R02035